# Metabolic pathways - Terrisporobacter hibernicus (part 4 of 5)
KEGG pathway tem01100
Organism: Terrisporobacter hibernicus (Prokaryotes > Bacteria > Clostridia > Terrisporobacter)
Derived from the reference map by orthology, which does not show that the pathway is active here.
Only part of this genome's gene assignments is listed here.

Further reactions:
  1-Acyl-sn-glycerol 3-phosphate <=> Phosphatidate. Phosphatidate + CoA <=> 1-Acyl-sn-glycerol 3-phosphate + Acyl-CoA (R02241, EC 2.3.1.51). Catalysed by 1-acyl-sn-glycerol-3-phosphate acyltransferase: JW646_17465, JW646_18800.
  (S)-1-Pyrroline-5-carboxylate <=> L-Proline. L-Proline + NAD+ <=> (S)-1-Pyrroline-5-carboxylate + NADH + H+ (R01248, EC 1.5.1.2). Catalysed by pyrroline-5-carboxylate reductase: proC.
  4-Aminobutanoate <=> Succinate semialdehyde. 4-Aminobutanoate + 2-Oxoglutarate <=> Succinate semialdehyde + L-Glutamate (R01648, EC 2.6.1.19). Catalysed by 4-aminobutyrate aminotransferase: JW646_15340.
  Prephenate <=> L-Arogenate. Oxaloacetate + L-Arogenate <=> L-Aspartate + Prephenate (R01731, EC 2.6.1.57). Catalysed by aromatic-amino-acid transaminase: JW646_11600.
  alpha-D-Glucose 6-phosphate <=> D-Glucose 1-phosphate. D-Glucose 1-phosphate <=> alpha-D-Glucose 6-phosphate (R00959, EC 5.4.2.2). Catalysed by phosphoglucomutase: JW646_00845.
  Phosphatidate <=> CDP-diacylglycerol. CTP + Phosphatidate <=> Diphosphate + CDP-diacylglycerol (R01799, EC 2.7.7.41). Catalysed by phosphatidate cytidylyltransferase: JW646_02515.
  L-Ornithine <=> D-Ornithine (R00672, EC 5.1.1.12). Catalysed by ornithine racemase: JW646_03920, JW646_17020.
  L-Arogenate <=> L-Phenylalanine. L-Arogenate <=> L-Phenylalanine + H2O + CO2 (R00691, EC 4.2.1.51). Catalysed by chorismate mutase / prephenate dehydratase: pheA.
  CO <=> Acetyl-CoA. Acetyl-CoA + Tetrahydrosarcinapterin <=> CoA + 5-Methyl-H4SPT + CO (R10219). Catalysed by acetyl-CoA decarbonylase/synthase, CODH/ACS complex subunit delta: JW646_10880; acetyl-CoA decarbonylase/synthase, CODH/ACS complex subunit gamma: JW646_10885.
  Nitrite <=> Ammonia. Ammonia + 2 H2O + 6 Oxidized ferredoxin <=> Nitrite + 6 Reduced ferredoxin + 6 H+ (R00790, EC 1.7.7.1). Catalysed by ferredoxin-nitrite reductase: JW646_12525, JW646_18915.
  Ubiquinone + NADH + H+ => Ubiquinol + NAD+. Ubiquinone + NADH + H+ + 4 H+ <=> Ubiquinol + NAD+ + 4 H+ (R11945, EC 7.1.1.2). Catalysed by NADH-quinone oxidoreductase subunit E: JW646_06395, JW646_10580, nuoE (JW646_18205); NADH-quinone oxidoreductase subunit F: JW646_10575; NADH-quinone oxidoreductase subunit G: JW646_10570.
  D-Ribose 5-phosphate <=> 5-Phospho-alpha-D-ribose 1-diphosphate. ATP + D-Ribose 5-phosphate <=> AMP + 5-Phospho-alpha-D-ribose 1-diphosphate (R01049, EC 2.7.6.1). Catalysed by ribose-phosphate pyrophosphokinase: JW646_08295.
  ADP + Orthophosphate <=> ATP + H2O. ATP + H2O <=> ADP + Orthophosphate (R00086, EC 3.6.1.15). Catalysed by nucleoside-triphosphatase: JW646_19505.
  D-Ribose 5-phosphate + D-Glyceraldehyde 3-phosphate + L-Glutamine <=> Pyridoxal phosphate. D-Ribose 5-phosphate + D-Glyceraldehyde 3-phosphate + L-Glutamine <=> Pyridoxal phosphate + L-Glutamate + 3 H2O + Orthophosphate (R10089, EC 4.3.3.6). Catalysed by pyridoxal 5'-phosphate synthase pdxS subunit: pdxS (JW646_12680).
  2-Oxoadipate <=> Glutaryl-CoA. 2-Oxoadipate + CoA + NAD+ <=> Glutaryl-CoA + CO2 + NADH + H+ (R01933, EC 1.2.1.-). Catalysed by dihydrolipoyl dehydrogenase: lpdA.
  Malonyl-[acyl-carrier protein] + Hexadecanoyl-[acp] <=> 3-Oxostearoyl-[acp]. Hexadecanoyl-[acp] + Malonyl-[acyl-carrier protein] <=> 3-Oxostearoyl-[acp] + Acyl-carrier protein + CO2 (R07762, EC 2.3.1.179). Catalysed by 3-oxoacyl-[acyl-carrier-protein] synthase II: fabF.
  3-Oxostearoyl-[acp] <=> (3R)-3-Hydroxyoctadecanoyl-[acyl-carrier protein]. 3-Oxostearoyl-[acp] + NADPH + H+ <=> (3R)-3-Hydroxyoctadecanoyl-[acyl-carrier protein] + NADP+ (R07763, EC 1.1.1.100). Catalysed by 3-oxoacyl-[acyl-carrier protein] reductase: fabG, JW646_12210.
  (3R)-3-Hydroxyoctadecanoyl-[acyl-carrier protein] <=> (2E)-Octadecenoyl-[acp]. (3R)-3-Hydroxyoctadecanoyl-[acyl-carrier protein] <=> (2E)-Octadecenoyl-[acp] + H2O (R07764, EC 2.3.1.-, 4.2.1.-). Catalysed by 3-hydroxyacyl-[acyl-carrier-protein] dehydratase: fabZ.
  (2E)-Octadecenoyl-[acp] <=> Octadecanoyl-[acyl-carrier protein]. (2E)-Octadecenoyl-[acp] + NADH + H+ <=> Octadecanoyl-[acyl-carrier protein] + NAD+ (R07765, EC 1.3.1.9). Catalysed by enoyl-[acyl-carrier protein] reductase II: fabK.
  Octanoic acid <=> [Lipoyl-carrier protein E2]-N6-octanoyl-L-lysine. ATP + Octanoic acid + Lipoyl-carrier protein E2 <=> [Lipoyl-carrier protein E2]-N6-octanoyl-L-lysine + AMP + Diphosphate (R12429, EC 6.3.1.20). Catalysed by lipoate---protein ligase: JW646_00935, JW646_02870.
  CoA <=> Acyl-carrier protein. CoA + Apo-[acyl-carrier protein] <=> Adenosine 3',5'-bisphosphate + Acyl-carrier protein (R01625, EC 2.7.8.7). Catalysed by holo-[acyl-carrier protein] synthase: acpS (JW646_06580).
  Crotonoyl-CoA <=> Butanoyl-CoA. Butanoyl-CoA + NAD+ <=> Crotonoyl-CoA + NADH + H+ (R01171, EC 1.3.1.44). Catalysed by enoyl-[acyl-carrier protein] reductase / trans-2-enoyl-CoA reductase (NAD+): JW646_12235.
  3-Oxopropanoate <=> beta-Alanine. beta-Alanine + 2-Oxoglutarate <=> 3-Oxopropanoate + L-Glutamate (R00908, EC 2.6.1.19). Catalysed by 4-aminobutyrate aminotransferase: JW646_15340.
  Propenoyl-CoA <=> Propanoyl-CoA. Propanoyl-CoA + NAD+ <=> Propenoyl-CoA + NADH + H+ (R10161, EC 1.3.1.95). Catalysed by acrylyl-CoA reductase (NADH): JW646_01980.
  Propanoyl-CoA <=> Propanoyl phosphate. Propanoyl-CoA + Orthophosphate <=> Propanoyl phosphate + CoA (R00921, EC 2.3.1.8). Catalysed by putative phosphotransacetylase: JW646_03885.
  L-Glutamate <=> L-Glutamine. L-Glutamine + H2O <=> L-Glutamate + Ammonia (R00256, EC 3.5.1.2, 6.3.5.5). Catalysed by glutaminase: glsA (JW646_10670); carbamoyl-phosphate synthase large subunit: carB; carbamoyl-phosphate synthase small subunit: carA.
  L-Glutamate <=> D-Glutamate (R00260, EC 5.1.1.3). Catalysed by glutamate racemase: murI (JW646_11635).
  2-Oxoglutarate <=> L-Glutamate. 2 L-Glutamate + NADP+ <=> L-Glutamine + 2-Oxoglutarate + NADPH + H+ (R00114, EC 1.4.1.13). Catalysed by glutamate synthase (NADPH) small chain: JW646_12125.
  (4R)-4-Hydroxy-2-oxoglutarate <=> L-erythro-4-Hydroxyglutamate. L-erythro-4-Hydroxyglutamate + 2-Oxoglutarate <=> (4R)-4-Hydroxy-2-oxoglutarate + L-Glutamate (R05052, EC 2.6.1.1). Catalysed by aspartate aminotransferase: JW646_03050, JW646_09835, JW646_15270.
  Pyridoxine <=> Pyridoxine phosphate. ATP + Pyridoxine <=> ADP + Pyridoxine phosphate (R01909, EC 2.7.1.35). Catalysed by pyridoxine kinase: JW646_15350.
  Glycine <=> L-Threonine. L-Threonine <=> Glycine + Acetaldehyde (R00751, EC 4.1.2.48). Catalysed by threonine aldolase: JW646_18865.
  Ammonia <=> Hydroxylamine. Ammonia + NAD+ + H2O <=> Hydroxylamine + NADH + H+ (R00143, EC 1.7.99.1). Catalysed by hydroxylamine reductase: hcp (JW646_00395), hcp (JW646_07150), hcp (JW646_07780).
  L-Aspartate <=> D-Aspartate (R00491, EC 5.1.1.13). Catalysed by aspartate racemase: JW646_03505.
  (S)-Lactate <=> Lactoyl-CoA. Lactoyl-CoA + Propanoate <=> (S)-Lactate + Propanoyl-CoA (R01449, EC 2.8.3.1). Catalysed by propionate CoA-transferase: JW646_12220.
  (S)-Lactate <=> (R)-Lactate (R01450, EC 5.1.2.1). Catalysed by lactate racemase: larA (JW646_00650), larA (JW646_03035), larA (JW646_19840).
  Pyruvate <=> Acetyl-CoA. Acetyl-CoA + Formate <=> CoA + Pyruvate (R00212, EC 2.3.1.54). Catalysed by formate C-acetyltransferase: pflB (JW646_02080), pflB (JW646_11005).
  Pyruvate <=> (S)-Lactate. (S)-Lactate + NAD+ <=> Pyruvate + NADH + H+ (R00703, EC 1.1.1.27). Catalysed by L-lactate dehydrogenase: JW646_06715, JW646_12480, JW646_17870.
  Pyruvate <=> L-Cysteine. L-Cysteine + H2O <=> Hydrogen sulfide + Pyruvate + Ammonia (R00782, EC 4.4.1.13). Catalysed by cysteine-S-conjugate beta-lyase: JW646_07290.
  L-Cystine <=> Thiocysteine. L-Cystine + H2O <=> Pyruvate + Ammonia + Thiocysteine (R02408, EC 4.4.1.13). Catalysed by cysteine-S-conjugate beta-lyase: JW646_07290.
  L-Cysteate <=> 3-Sulfopyruvate. L-Cysteate + 2-Oxoglutarate <=> 3-Sulfopyruvate + L-Glutamate (R02433, EC 2.6.1.1). Catalysed by aspartate aminotransferase: JW646_03050, JW646_09835, JW646_15270.
  D-Alanine <=> D-Alanyl-D-alanine. ATP + 2 D-Alanine <=> ADP + Orthophosphate + D-Alanyl-D-alanine (R01150, EC 6.3.2.4). Catalysed by D-alanine-D-alanine ligase: JW646_15515.
  D-Alanine <=> O-D-Alanyl-poly(ribitol phosphate). ATP + D-Alanine + Poly(ribitol phosphate) <=> AMP + Diphosphate + O-D-Alanyl-poly(ribitol phosphate) (R02718, EC 6.1.1.13). Catalysed by D-alanine--poly(phosphoribitol) ligase subunit 1: dltA (JW646_19040); D-alanine--poly(phosphoribitol) ligase subunit 2: dltC (JW646_19030).
  Pyruvate <=> Mercaptopyruvate. Mercaptopyruvate + Thioredoxin <=> Hydrogen sulfide + Pyruvate + Thioredoxin disulfide (R03105, EC 2.8.1.2). Catalysed by thiosulfate/3-mercaptopyruvate sulfurtransferase: JW646_18920.
  3-Sulfinylpyruvate <=> 3-Sulfino-L-alanine. 3-Sulfino-L-alanine + 2-Oxoglutarate <=> 3-Sulfinylpyruvate + L-Glutamate (R02619, EC 2.6.1.1). Catalysed by aspartate aminotransferase: JW646_03050, JW646_09835, JW646_15270.
  3-Sulfino-L-alanine <=> Sulfur dioxide. 3-Sulfino-L-alanine <=> L-Alanine + Sulfur dioxide (R00863, EC 4.1.1.12). Catalysed by aspartate 4-decarboxylase: aspD (JW646_15505).
  L-Cysteine + [Enzyme]-cysteine <=> [Enzyme]-S-sulfanylcysteine. [Enzyme]-cysteine + L-Cysteine <=> [Enzyme]-S-sulfanylcysteine + L-Alanine (R07460, EC 2.8.1.7). Catalysed by cysteine desulfurase: JW646_10990, nifS (JW646_15005).
  Pyruvate <=> (R)-Lactate. (R)-Lactate + 2 NAD+ + 2 Reduced ferredoxin <=> Pyruvate + 2 NADH + 2 Oxidized ferredoxin (R13049, EC 1.1.1.436). Catalysed by lactate dehydrogenase (NAD+,ferredoxin) subunit LctD: JW646_00635.
  Pyruvate <=> (S)-Lactate. (S)-Lactate + 2 NAD+ + 2 Reduced ferredoxin <=> Pyruvate + 2 NADH + 2 Oxidized ferredoxin (R13050, EC 1.1.1.436). Catalysed by lactate dehydrogenase (NAD+,ferredoxin) subunit LctD: JW646_00635.
  Mercaptopyruvate <=> L-Cysteine. L-Cysteine + 2-Oxoglutarate <=> Mercaptopyruvate + Glutamate (R00896, EC 2.6.1.1). Catalysed by aspartate aminotransferase: JW646_03050, JW646_09835, JW646_15270.
  Phosphoenolpyruvate <=> Pyruvate. Nucleoside triphosphate + Pyruvate <=> NDP + Phosphoenolpyruvate (R02320, EC 2.7.1.40). Catalysed by pyruvate kinase: pyk.
  Oxaloacetate <=> L-Aspartate. L-Aspartate + H2O + Oxygen <=> Oxaloacetate + Ammonia + Hydrogen peroxide (R00357, EC 1.4.3.16). Catalysed by L-aspartate oxidase: JW646_06085.
  Oxaloacetate <=> Pyruvate. Oxaloacetate + 2 Sodium cation <=> Pyruvate + CO2 + 2 Sodium cation (R12212, EC 7.2.4.2). Catalysed by oxaloacetate decarboxylase (Na+ extruding) subunit alpha: JW646_05390; carboxybiotin decarboxylase: JW646_05375, JW646_06220.
  L-Threonine <=> L-Threonine O-3-phosphate. L-Threonine + ATP <=> L-Threonine O-3-phosphate + ADP (R06531, EC 2.7.1.177). Catalysed by L-threonine kinase: JW646_05960.
  L-Threonine O-3-phosphate <=> D-1-Aminopropan-2-ol O-phosphate. L-Threonine O-3-phosphate <=> D-1-Aminopropan-2-ol O-phosphate + CO2 (R06530, EC 4.1.1.81). Catalysed by threonine-phosphate decarboxylase: JW646_04015, JW646_05965.
  2-Oxoglutarate <=> Succinyl-CoA. 2-Oxoglutarate + CoA + NAD+ <=> Succinyl-CoA + CO2 + NADH + H+ (R08549, EC 1.2.1.105). Catalysed by dihydrolipoyl dehydrogenase: lpdA.
  D-Glutamate <=> D-Glutamine. D-Glutamine + H2O <=> D-Glutamate + Ammonia (R01579, EC 3.5.1.2). Catalysed by glutaminase: glsA.
  4-Hydroxybutanoic acid <=> Succinate semialdehyde. 4-Hydroxybutanoic acid + NAD+ <=> Succinate semialdehyde + NADH + H+ (R01644, EC 1.1.1.61). Catalysed by 4-hydroxybutyrate dehydrogenase: JW646_08030.
  2-Methylpropanoyl-CoA <=> 2-Methylprop-2-enoyl-CoA. 2-Methylpropanoyl-CoA + Acceptor <=> 2-Methylprop-2-enoyl-CoA + Reduced acceptor (R02661, EC 1.3.8.1). Catalysed by butyryl-CoA dehydrogenase: JW646_07200.
  2-Phenylacetamide <=> Phenylacetic acid. 2-Phenylacetamide + H2O <=> Phenylacetic acid + Ammonia (R02540, EC 3.5.1.4). Catalysed by amidase: JW646_15600.
  L-Phenylalanine <=> 2-Phenylacetamide. L-Phenylalanine + Oxygen <=> 2-Phenylacetamide + CO2 (R00698, EC 1.11.1.21). Catalysed by catalase-peroxidase: katG (JW646_16370).
  Mandelonitrile <=> Prunasin. Prunasin + H2O <=> Mandelonitrile + D-Glucose (R02558, EC 3.2.1.21). Catalysed by beta-glucosidase: JW646_05810.
  Prunasin <=> Amygdalin. Prunasin + D-Glucose <=> Amygdalin + H2O (R02985, EC 3.2.1.21). Catalysed by beta-glucosidase: JW646_05810.
  Quercetin <=> Isoquercitrin. Isoquercitrin + H2O <=> Quercetin + beta-D-Glucose (R13065, EC 3.2.1.21). Catalysed by beta-glucosidase: JW646_05810.
  4-Coumaryl alcohol <=> p-Hydroxyphenyl lignin (R04007, EC 1.11.1.21). Catalysed by catalase-peroxidase: katG.
  Coniferyl alcohol <=> Guaiacyl lignin (R02596, EC 1.11.1.21). Catalysed by catalase-peroxidase: katG.
  Sinapyl alcohol <=> Syringyl lignin (R03919, EC 1.11.1.21). Catalysed by catalase-peroxidase: katG.
  Glycerone phosphate <=> Methylglyoxal. Glycerone phosphate <=> Methylglyoxal + Orthophosphate (R01016, EC 4.2.3.3). Catalysed by methylglyoxal synthase: mgsA (JW646_12855).
  GTP <=> Guanosine 3'-diphosphate 5'-triphosphate. ATP + GTP <=> AMP + Guanosine 3'-diphosphate 5'-triphosphate (R00429, EC 2.7.6.5). Catalysed by GTP diphosphokinase / guanosine-3',5'-bis(diphosphate) 3'-diphosphatase: JW646_11245; GTP pyrophosphokinase: JW646_02935, JW646_07975.
  Guanosine 3'-diphosphate 5'-triphosphate <=> Guanosine 3',5'-bis(diphosphate). Guanosine 3'-diphosphate 5'-triphosphate + H2O <=> Guanosine 3',5'-bis(diphosphate) + Orthophosphate (R03409, EC 3.6.1.11, 3.6.1.40). Catalysed by exopolyphosphatase / guanosine-5'-triphosphate,3'-diphosphate pyrophosphatase: JW646_02455, JW646_08225.
  Guanosine 3',5'-bis(diphosphate) <=> GDP. Guanosine 3',5'-bis(diphosphate) + H2O <=> GDP + Diphosphate (R00336, EC 3.1.7.2). Catalysed by GTP diphosphokinase / guanosine-3',5'-bis(diphosphate) 3'-diphosphatase: JW646_11245.
  GDP <=> GTP. GTP + Pyruvate <=> GDP + Phosphoenolpyruvate (R00430, EC 2.7.1.40). Catalysed by pyruvate kinase: pyk.
  Guanine <=> GMP. GMP + Diphosphate <=> Guanine + 5-Phospho-alpha-D-ribose 1-diphosphate (R01229, EC 2.4.2.22, 2.4.2.8). Catalysed by hypoxanthine phosphoribosyltransferase: hpt (JW646_04010), hpt (JW646_07480); xanthine phosphoribosyltransferase: JW646_07575.
  Xanthine <=> Xanthosine 5'-phosphate. Xanthosine 5'-phosphate + Diphosphate <=> Xanthine + 5-Phospho-alpha-D-ribose 1-diphosphate (R02142, EC 2.4.2.22, 2.4.2.8). Catalysed by hypoxanthine phosphoribosyltransferase: hpt; xanthine phosphoribosyltransferase: JW646_07575.
  Xanthosine 5'-phosphate <=> Xanthosine. Xanthosine 5'-phosphate + H2O <=> Xanthosine + Orthophosphate (R02719, EC 3.1.3.5). Catalysed by 5'/3'-nucleotidase: surE.
  Xanthosine <=> Xanthine. Xanthosine + Orthophosphate <=> Xanthine + alpha-D-Ribose 1-phosphate (R02297, EC 2.4.2.1). Catalysed by purine-nucleoside phosphorylase: JW646_03285; purine-nucleoside phosphorylase: deoD; purine/pyrimidine-nucleoside phosphorylase: JW646_00585.
  dGTP <=> Deoxyguanosine. dGTP + H2O <=> Deoxyguanosine + Triphosphate (R01856, EC 3.1.5.1). Catalysed by dGTPase: JW646_16145.
  Deoxyguanosine <=> dGMP. ATP + Deoxyguanosine <=> ADP + dGMP (R01967, EC 2.7.1.113). Catalysed by deoxyguanosine kinase: JW646_15880.
  Deoxyguanosine <=> dGMP. dGMP + H2O <=> Deoxyguanosine + Orthophosphate (R01968, EC 3.1.3.5). Catalysed by 5'/3'-nucleotidase: surE.
  Deoxyguanosine <=> Guanine. Deoxyguanosine + Orthophosphate <=> Guanine + 2-Deoxy-D-ribose 1-phosphate (R01969, EC 2.4.2.1). Catalysed by purine-nucleoside phosphorylase: JW646_03285; purine-nucleoside phosphorylase: deoD.
  GTP <=> dGTP. GTP + Formate <=> dGTP + CO2 + H2O (R11633, EC 1.1.98.6). Catalysed by ribonucleoside-triphosphate reductase (formate): JW646_09840, nrdD (JW646_11310).
  Tetrahydrofolate <=> Folinic acid. Folinic acid + L-Glutamate <=> Tetrahydrofolate + N-Formyl-L-glutamate (R03189, EC 2.1.2.5). Catalysed by glutamate formiminotransferase / 5-formyltetrahydrofolate cyclo-ligase: ftcD.
  Folinic acid <=> 5,10-Methenyltetrahydrofolate. ATP + Folinic acid + H+ <=> ADP + Orthophosphate + 5,10-Methenyltetrahydrofolate (R02301, EC 6.3.3.2). Catalysed by glutamate formiminotransferase / 5-formyltetrahydrofolate cyclo-ligase: ftcD; 5-formyltetrahydrofolate cyclo-ligase: JW646_08065.
  Tetrahydrofolate <=> 10-Formyltetrahydrofolate. L-Methionyl-tRNA + 10-Formyltetrahydrofolate <=> Tetrahydrofolate + N-Formylmethionyl-tRNA (R03940, EC 2.1.2.9). Catalysed by methionyl-tRNA formyltransferase: JW646_12020, fmt (JW646_14320).
  Tetrahydrofolate <=> 5,10-Methenyltetrahydrofolate. 5'-Phosphoribosylglycinamide + 5,10-Methenyltetrahydrofolate + H2O <=> 5'-Phosphoribosyl-N-formylglycinamide + Tetrahydrofolate (R04326, EC 2.1.2.2). Catalysed by phosphoribosylglycinamide formyltransferase 1: purN.
  L-Methionine <=> Methanethiol. O-Acetyl-L-homoserine + Methanethiol <=> L-Methionine + Acetate (R00651, EC 2.5.1.49). Catalysed by O-acetylhomoserine (thiol)-lyase: JW646_14025.
  Thiosulfate <=> Sulfite. Thiosulfate + Cyanide ion <=> Sulfite + Thiocyanate (R01931, EC 2.8.1.1). Catalysed by thiosulfate/3-mercaptopyruvate sulfurtransferase: JW646_18920.
  Adenosine <=> Adenine. Adenosine + Orthophosphate <=> Adenine + alpha-D-Ribose 1-phosphate (R01561, EC 2.4.2.1). Catalysed by purine-nucleoside phosphorylase: JW646_03285; purine-nucleoside phosphorylase: deoD; purine-nucleoside/S-methyl-5'-thioadenosine phosphorylase / adenosine deaminase: pgeF; purine/pyrimidine-nucleoside phosphorylase: JW646_00585.
  AMP <=> Adenine. AMP + Diphosphate <=> Adenine + 5-Phospho-alpha-D-ribose 1-diphosphate (R00190, EC 2.4.2.7). Catalysed by adenine phosphoribosyltransferase: JW646_11240.
  dATP <=> dADP. dATP + Pyruvate <=> dADP + Phosphoenolpyruvate (R01138, EC 2.7.1.40). Catalysed by pyruvate kinase: pyk.
  dADP <=> dAMP. ATP + dAMP <=> ADP + dADP (R01547, EC 2.7.4.3). Catalysed by adenylate kinase: JW646_08690.
  dAMP <=> Deoxyadenosine. dAMP + H2O <=> Deoxyadenosine + Orthophosphate (R02088, EC 3.1.3.5). Catalysed by 5'/3'-nucleotidase: surE.
  Deoxyadenosine <=> Deoxyinosine. Deoxyadenosine + H2O <=> Deoxyinosine + Ammonia (R02556, EC 3.5.4.4). Catalysed by adenosine deaminase: JW646_19965.
  Deoxyadenosine <=> Adenine. Deoxyadenosine + Orthophosphate <=> Adenine + 2-Deoxy-D-ribose 1-phosphate (R02557, EC 2.4.2.1). Catalysed by purine-nucleoside phosphorylase: JW646_03285; purine-nucleoside phosphorylase: deoD.
  dAMP <=> Deoxyadenosine. ATP + Deoxyadenosine <=> ADP + dAMP (R02089, EC 2.7.1.76). Catalysed by deoxyadenosine/deoxycytidine kinase: JW646_15875.
  ATP <=> dATP. ATP + Formate <=> dATP + CO2 + H2O (R11634, EC 1.1.98.6). Catalysed by ribonucleoside-triphosphate reductase (formate): JW646_09840, nrdD.
  Sulfite <=> Hydrogen sulfide. Sulfite + 3 NADH + 3 H+ <=> Hydrogen sulfide + 3 NAD+ + 3 H2O (R10146). Catalysed by anaerobic sulfite reductase subunit C: asrC; anaerobic sulfite reductase subunit A: asrA; anaerobic sulfite reductase subunit B: asrB.
  L-Methionine <=> Methanethiol. L-Methionine + H2O <=> Methanethiol + Ammonia + 2-Oxobutanoate (R00654, EC 4.4.1.11). Catalysed by methionine-gamma-lyase: megL (JW646_02075), megL (JW646_12110).
  1-(5'-Phosphoribosyl)-5-amino-4-imidazolecarboxamide <=> 5-Amino-4-imidazolecarboxyamide. 1-(5'-Phosphoribosyl)-5-amino-4-imidazolecarboxamide + Diphosphate <=> 5-Amino-4-imidazolecarboxyamide + 5-Phospho-alpha-D-ribose 1-diphosphate (R04378, EC 2.4.2.7). Catalysed by adenine phosphoribosyltransferase: JW646_11240.
  Hypoxanthine <=> Adenine. Adenine + H2O <=> Hypoxanthine + Ammonia (R01244, EC 3.5.4.2). Catalysed by adenine deaminase: ade (JW646_13810).
  Hypoxanthine <=> Deoxyinosine. Deoxyinosine + Orthophosphate <=> Hypoxanthine + 2-Deoxy-D-ribose 1-phosphate (R02748, EC 2.4.2.1). Catalysed by purine-nucleoside phosphorylase: JW646_03285; purine-nucleoside phosphorylase: deoD.
  IMP <=> Hypoxanthine. IMP + Diphosphate <=> Hypoxanthine + 5-Phospho-alpha-D-ribose 1-diphosphate (R01132, EC 2.4.2.8). Catalysed by hypoxanthine phosphoribosyltransferase: hpt.
  Dimethylallyl diphosphate <=> tRNA containing 6-isopentenyladenosine. Dimethylallyl diphosphate + tRNA adenine <=> Diphosphate + tRNA containing 6-isopentenyladenosine (R01122, EC 2.5.1.75). Catalysed by tRNA dimethylallyltransferase: miaA (JW646_18175).
  2-Oxobutanoate <=> Propanoyl-CoA. 2-Oxobutanoate + CoA <=> Propanoyl-CoA + Formate (R06987, EC 2.3.1.54). Catalysed by formate C-acetyltransferase: pflB.
  alpha-D-Glucose <=> D-Fructose (R00878, EC 5.3.1.5). Catalysed by xylose isomerase: JW646_06195, xylA (JW646_12515).
  D-Fructose 1-phosphate <=> Glycerone phosphate. D-Fructose 1-phosphate <=> Glycerone phosphate + D-Glyceraldehyde (R02568, EC 4.1.2.13). Catalysed by fructose-bisphosphate aldolase, class II: JW646_06185, fba.
  D-Fructose 1-phosphate <=> D-Fructose 1,6-bisphosphate. ATP + D-Fructose 1-phosphate <=> ADP + D-Fructose 1,6-bisphosphate (R13203, EC 2.7.1.56). Catalysed by 1-phosphofructokinase: pfkB (JW646_02835).
  D-Fructose <=> D-Fructose 1-phosphate. Protein N(pi)-phospho-L-histidine + D-Fructose <=> Protein histidine + D-Fructose 1-phosphate (R03232, EC 2.7.1.202). Catalysed by fructose PTS system EIIBC or EIIC component: JW646_02830.
  alpha-D-Glucose <=> beta-D-Glucose (R01602, EC 5.1.3.3). Catalysed by aldose 1-epimerase: JW646_12490.
  beta-D-Glucose <=> beta-D-Glucose 6-phosphate. ATP + beta-D-Glucose <=> ADP + beta-D-Glucose 6-phosphate (R01600, EC 2.7.1.2). Catalysed by glucokinase: JW646_05575.
  alpha-D-Glucose 6-phosphate <=> alpha-D-Glucose. Protein N(pi)-phospho-L-histidine + D-Glucose <=> Protein histidine + alpha-D-Glucose 6-phosphate (R02738, EC 2.7.1.199). Catalysed by sugar PTS system EIIA component: JW646_15845; glucose PTS system EIICBA or EIICB component: JW646_11385.
  CTP <=> CMP. CTP + H2O <=> CMP + Diphosphate (R00515, EC 3.6.1.-). Catalysed by nucleoside triphosphate pyrophosphatase: JW646_12805.
  CMP <=> Cytidine. CMP + H2O <=> Cytidine + Orthophosphate (R00511, EC 3.1.3.5). Catalysed by 5'/3'-nucleotidase: surE.
  Cytidine <=> Uridine. Cytidine + H2O <=> Uridine + Ammonia (R01878, EC 3.5.4.5). Catalysed by cytidine deaminase: JW646_00690.
  Uracil <=> Pseudouridine 5'-phosphate. Uracil + D-Ribose 5-phosphate <=> Pseudouridine 5'-phosphate + H2O (R01055, EC 4.2.1.70). Catalysed by pseudouridylate synthase: JW646_19715.
  Cytidine <=> Cytosine. Cytidine + Orthophosphate <=> Cytosine + alpha-D-Ribose 1-phosphate (R02296, EC 2.4.2.2). Catalysed by pyrimidine-nucleoside phosphorylase: JW646_03305, JW646_14595; purine/pyrimidine-nucleoside phosphorylase: JW646_00585.
  CMP <=> Cytidine. ATP + Cytidine <=> ADP + CMP (R00513, EC 2.7.1.48). Catalysed by uridine kinase: udk (JW646_04920), JW646_10655.
  CMP <=> Cytidine. UTP + Cytidine <=> UDP + CMP (R00516). Catalysed by uridine kinase: udk, JW646_10655.
  CMP <=> Cytidine. GTP + Cytidine <=> GDP + CMP (R00517, EC 2.7.1.48). Catalysed by uridine kinase: udk, JW646_10655.
  CMP <=> Cytidine. dATP + Cytidine <=> dADP + CMP (R01548). Catalysed by uridine kinase: udk, JW646_10655.
  CMP <=> Cytidine. dGTP + Cytidine <=> dGDP + CMP (R02091). Catalysed by uridine kinase: udk, JW646_10655.
  CMP <=> Cytidine. dCTP + Cytidine <=> dCDP + CMP (R02371). Catalysed by uridine kinase: udk, JW646_10655.
  CMP <=> Cytidine. dUTP + Cytidine <=> dUDP + CMP (R02372). Catalysed by uridine kinase: udk, JW646_10655.
  CDP <=> CMP. ATP + CMP <=> ADP + CDP (R00512, EC 2.7.4.25). Catalysed by CMP/dCMP kinase: cmk (JW646_18805).
  dUMP <=> dCMP. dCMP + H2O <=> dUMP + Ammonia (R01663, EC 3.5.4.12). Catalysed by dCMP deaminase: JW646_11305.
  dUTP <=> UTP. UTP + Formate <=> dUTP + CO2 + H2O (R11635, EC 1.1.98.6). Catalysed by ribonucleoside-triphosphate reductase (formate): JW646_09840, nrdD.
  CTP <=> dCTP. CTP + Formate <=> dCTP + CO2 + H2O (R11636, EC 1.1.98.6). Catalysed by ribonucleoside-triphosphate reductase (formate): JW646_09840, nrdD.
  L-3-Aminobutyryl-CoA <=> Crotonoyl-CoA. L-3-Aminobutyryl-CoA <=> Crotonoyl-CoA + Ammonia (R03030, EC 4.3.1.14). Catalysed by 3-aminobutyryl-CoA ammonia-lyase: JW646_01955, JW646_01960, JW646_07185.
  5-Aminopentanoate <=> D-Proline (R02825, EC 1.21.4.1, 1.4.1.12). Catalysed by D-proline reductase (dithiol) PrdA: prdA (JW646_10395), prdA (JW646_20080); D-proline reductase (dithiol) PrdB: prdB (JW646_10405), prdB (JW646_20070); 2,4-diaminopentanoate dehydrogenase: JW646_03950.
  Glutaconyl-1-CoA <=> Crotonoyl-CoA. Glutaconyl-1-CoA <=> Crotonoyl-CoA + CO2 (R03028, EC 1.3.8.6, 7.2.4.5). Catalysed by carboxybiotin decarboxylase: JW646_05375, JW646_06220.
  (2R,5S)-2,5-Diaminohexanoate <=> 2-Amino-5-oxohexanoate. (2R,5S)-2,5-Diaminohexanoate + H2O + NAD+ <=> 2-Amino-5-oxohexanoate + Ammonia + NADH + H+ (R04687, EC 1.4.1.12). Catalysed by 2,4-diaminopentanoate dehydrogenase: JW646_03950.
  (2R,5S)-2,5-Diaminohexanoate <=> 2-Amino-5-oxohexanoate. (2R,5S)-2,5-Diaminohexanoate + H2O + NADP+ <=> 2-Amino-5-oxohexanoate + Ammonia + NADPH + H+ (R04688, EC 1.4.1.12). Catalysed by 2,4-diaminopentanoate dehydrogenase: JW646_03950.
  L-Serine <=> Dehydroalanine. L-Serine <=> Dehydroalanine + H2O (R00590, EC 4.3.1.17). Catalysed by L-serine dehydratase: JW646_07430.
  L-Serine <=> 5,10-Methylenetetrahydromethanopterin. L-Serine + 5,6,7,8-Tetrahydromethanopterin <=> 5,10-Methylenetetrahydromethanopterin + Glycine + H2O (R09099, EC 2.1.2.1). Catalysed by glycine hydroxymethyltransferase: JW646_06490, JW646_13865.
  Uroporphyrinogen I <=> Coproporphyrinogen I. Uroporphyrinogen I <=> Coproporphyrinogen I + 4 CO2 (R04972, EC 4.1.1.37). Catalysed by uroporphyrinogen decarboxylase: JW646_06640, JW646_15605, JW646_16045.
  Hydroxyproline <=> L-1-Pyrroline-3-hydroxy-5-carboxylate. Hydroxyproline + NAD+ <=> L-1-Pyrroline-3-hydroxy-5-carboxylate + NADH + H+ (R03291, EC 1.5.1.2). Catalysed by pyrroline-5-carboxylate reductase: proC.
  Hydroxyproline <=> L-1-Pyrroline-3-hydroxy-5-carboxylate. Hydroxyproline + NADP+ <=> L-1-Pyrroline-3-hydroxy-5-carboxylate + NADPH + H+ (R03293, EC 1.5.1.2). Catalysed by pyrroline-5-carboxylate reductase: proC.
  Hydroxyproline <=> (S)-1-Pyrroline-5-carboxylate. Hydroxyproline <=> (S)-1-Pyrroline-5-carboxylate + H2O (R11819, EC 4.2.1.172). Catalysed by trans-4-hydroxy-L-proline dehydratase: JW646_00595.
  L-Proline <=> D-Proline (R01255, EC 5.1.1.4). Catalysed by proline racemase: JW646_05510.
  alpha-D-Ribose 1-phosphate <=> D-Ribose 5-phosphate (R01057, EC 5.4.2.2, 5.4.2.7). Catalysed by phosphoglucomutase: JW646_00845; phosphopentomutase: JW646_03295, JW646_14590.
  UMP <=> UTP. UTP + H2O <=> UMP + Diphosphate (R00662, EC 3.6.1.-). Catalysed by nucleoside triphosphate pyrophosphatase: JW646_12805.
  UMP <=> Uridine. UMP + H2O <=> Uridine + Orthophosphate (R00963, EC 3.1.3.5). Catalysed by 5'/3'-nucleotidase: surE.
  UMP <=> Uracil. UMP + Diphosphate <=> Uracil + 5-Phospho-alpha-D-ribose 1-diphosphate (R00966, EC 2.4.2.9). Catalysed by uracil phosphoribosyltransferase: upp (JW646_08155); pyrimidine operon attenuation protein / uracil phosphoribosyltransferase: pyrR (JW646_14260).
  UMP <=> Uridine. UTP + Uridine <=> UDP + UMP (R00967). Catalysed by uridine kinase: udk, JW646_10655.
  UMP <=> Uridine. GTP + Uridine <=> GDP + UMP (R00968, EC 2.7.1.48). Catalysed by uridine kinase: udk, JW646_10655.
  UMP <=> Uridine. ITP + Uridine <=> IDP + UMP (R00970). Catalysed by uridine kinase: udk, JW646_10655.
  UMP <=> Uridine. dGTP + Uridine <=> dGDP + UMP (R01880). Catalysed by uridine kinase: udk, JW646_10655.
  UMP <=> Uridine. dTTP + Uridine <=> dTDP + UMP (R02097). Catalysed by uridine kinase: udk, JW646_10655.
  UMP <=> Uridine. dCTP + Uridine <=> dCDP + UMP (R02327). Catalysed by uridine kinase: udk, JW646_10655.
  UMP <=> Uridine. dUTP + Uridine <=> dUDP + UMP (R02332). Catalysed by uridine kinase: udk, JW646_10655.
  Thiamin diphosphate <=> Thiamin monophosphate. Thiamin diphosphate + H2O <=> Thiamin monophosphate + Orthophosphate (R00615, EC 3.6.1.15, 3.6.1.-). Catalysed by nucleoside-triphosphatase: JW646_19505; ribosome biogenesis GTPase / thiamine phosphate phosphatase: rsgA.
  Thiamin diphosphate <=> Thiamin triphosphate. Thiamin diphosphate + ADP <=> Thiamin triphosphate + AMP (R11319, EC 2.7.4.3). Catalysed by adenylate kinase: JW646_08690.
  1-Phosphatidyl-D-myo-inositol <=> Inositol 1-phosphate. 1-Phosphatidyl-D-myo-inositol + H2O <=> Inositol 1-phosphate + 1,2-Diacyl-sn-glycerol (R03332, EC 3.1.4.3). Catalysed by phospholipase C: JW646_11075.
  meso-2,6-Diaminoheptanedioate <=> UDP-N-acetylmuramoyl-L-alanyl-gamma-D-glutamyl-meso-2,6-diaminopimelate. ATP + UDP-N-acetylmuramoyl-L-alanyl-D-glutamate + meso-2,6-Diaminoheptanedioate <=> ADP + Orthophosphate + UDP-N-acetylmuramoyl-L-alanyl-gamma-D-glutamyl-meso-2,6-diaminopimelate (R02788, EC 6.3.2.13). Catalysed by UDP-N-acetylmuramoyl-L-alanyl-D-glutamate--2,6-diaminopimelate ligase: JW646_02170, JW646_03500.
  UDP-N-acetylmuramoyl-L-alanyl-gamma-D-glutamyl-meso-2,6-diaminopimelate <=> UDP-N-acetylmuramoyl-L-alanyl-D-glutamyl-6-carboxy-L-lysyl-D-alanyl-D-alanine. ATP + UDP-N-acetylmuramoyl-L-alanyl-gamma-D-glutamyl-meso-2,6-diaminopimelate + D-Alanyl-D-alanine <=> ADP + Orthophosphate + UDP-N-acetylmuramoyl-L-alanyl-D-glutamyl-6-carboxy-L-lysyl-D-alanyl-D-alanine (R04617, EC 6.3.2.10). Catalysed by UDP-N-acetylmuramoyl-tripeptide--D-alanyl-D-alanine ligase: JW646_14050.
  UDP-N-acetylmuramoyl-L-alanyl-D-glutamyl-6-carboxy-L-lysyl-D-alanyl-D-alanine <=> Undecaprenyl-diphospho-N-acetylmuramoyl-L-alanyl-D-glutamyl-meso-2,6-diaminopimeloyl-D-alanyl-D-alanine. UDP-N-acetylmuramoyl-L-alanyl-D-glutamyl-6-carboxy-L-lysyl-D-alanyl-D-alanine + di-trans,poly-cis-Undecaprenyl phosphate <=> UMP + Undecaprenyl-diphospho-N-acetylmuramoyl-L-alanyl-D-glutamyl-meso-2,6-diaminopimeloyl-D-alanyl-D-alanine (R05630, EC 2.7.8.13). Catalysed by phospho-N-acetylmuramoyl-pentapeptide-transferase: mraY (JW646_14055).
  Undecaprenyl-diphospho-N-acetylmuramoyl-L-alanyl-D-glutamyl-meso-2,6-diaminopimeloyl-D-alanyl-D-alanine <=> Undecaprenyl-diphospho-N-acetylmuramoyl-(N-acetylglucosamine)-L-alanyl-D-glutamyl-meso-2,6-diaminopimeloyl-D-alanyl-D-alanine. Undecaprenyl-diphospho-N-acetylmuramoyl-L-alanyl-D-glutamyl-meso-2,6-diaminopimeloyl-D-alanyl-D-alanine + UDP-N-acetyl-alpha-D-glucosamine <=> Undecaprenyl-diphospho-N-acetylmuramoyl-(N-acetylglucosamine)-L-alanyl-D-glutamyl-meso-2,6-diaminopimeloyl-D-alanyl-D-alanine + UDP (R05032, EC 2.4.1.227). Catalysed by UDP-N-acetylglucosamine--N-acetylmuramyl-(pentapeptide) pyrophosphoryl-undecaprenol N-acetylglucosamine transferase: murG (JW646_14070).
  alpha,alpha'-Trehalose 6-phosphate <=> D-Glucose. H2O + alpha,alpha'-Trehalose 6-phosphate <=> D-Glucose + D-Glucose 6-phosphate (R00837, EC 3.2.1.122). Catalysed by maltose-6'-phosphate glucosidase: JW646_15840.
  Cellobiose <=> D-Glucose. Cellobiose + H2O <=> 2 D-Glucose (R00306, EC 3.2.1.21). Catalysed by beta-glucosidase: JW646_05810.
  Cellodextrin <=> Cellobiose. Cellodextrin + (n-2) H2O <=> (n-2) D-Glucose + Cellobiose (R02887, EC 3.2.1.21). Catalysed by beta-glucosidase: JW646_05810.
  beta-D-Glucoside <=> D-Glucose. beta-D-Glucoside + H2O <=> D-Glucose + ROH (R03527, EC 3.2.1.21). Catalysed by beta-glucosidase: JW646_05810.
  (Indol-3-yl)acetamide <=> Indole-3-acetate. (Indol-3-yl)acetamide + H2O <=> Indole-3-acetate + Ammonia (R03096, EC 3.5.1.4). Catalysed by amidase: JW646_15600.
  Phenylacetyl-CoA <=> Phenylacetic acid. Phenylacetyl-CoA + H2O <=> Phenylacetic acid + CoA (R09840, EC 3.1.2.-). Catalysed by acyl-CoA thioesterase: JW646_12435.
  3-Hydroxyanthranilate <=> Cinnavalininate. 2 3-Hydroxyanthranilate + 4 Oxygen <=> Cinnavalininate + 2 Superoxide + 2 Hydrogen peroxide + 2 H+ (R02670, EC 1.11.1.21). Catalysed by catalase-peroxidase: katG.
  Nicotinate D-ribonucleotide <=> Nicotinate. Nicotinate D-ribonucleotide + Diphosphate + ADP + Orthophosphate <=> Nicotinate + 5-Phospho-alpha-D-ribose 1-diphosphate + ATP + H2O + H+ (R01724, EC 6.3.4.21). Catalysed by nicotinate phosphoribosyltransferase: JW646_08465.
  Nicotinate D-ribonucleotide <=> Nicotinate D-ribonucleoside. Nicotinate D-ribonucleotide + H2O <=> Nicotinate D-ribonucleoside + Orthophosphate (R03346, EC 3.1.3.5). Catalysed by 5'/3'-nucleotidase: surE.
  Nicotinate D-ribonucleoside <=> Nicotinate. Nicotinate D-ribonucleoside + Orthophosphate <=> Nicotinate + alpha-D-Ribose 1-phosphate + H+ (R02295, EC 2.4.2.1). Catalysed by purine-nucleoside phosphorylase: JW646_03285; purine-nucleoside phosphorylase: deoD.
  NAD+ <=> NADP+. ATP + NAD+ <=> ADP + NADP+ (R00104, EC 2.7.1.23). Catalysed by NAD+ kinase: JW646_05125, JW646_11900.
  NAD+ <=> Nicotinamide. NAD+ + Histone N6-acetyl-L-lysine + H2O <=> Nicotinamide + Histone-L-lysine + O-Acetyl-ADP-ribose + H+ (R10633, EC 2.3.1.286). Catalysed by NAD-dependent protein deacetylase/lipoamidase: JW646_15115.
